Cardiolipin Biosynthesis CL(a-13:0/15:0/a-17:0/i-17:0) (SMP0232160)

Organism: Homo sapiens
Category: Metabolite Pathway / Metabolic

Summary
Cardiolipin (CL) is an important component of the inner mitochondrial membrane where it constitutes about 20% of the total lipid composition. It is essential for the optimal function of numerous enzymes that are involved in mitochondrial energy metabolism (Wikipedia). Cardiolipin biosynthesis occurs mainly in the mitochondria, but there also exists an alternative synthesis route for CDP-diacylglycerol that takes place in the endoplasmic reticulum. This second route may supplement this pathway. All membrane-localized enzymes are coloured dark green in the image. First, dihydroxyacetone phosphate (or glycerone phosphate) from glycolysis is used by the cytosolic enzyme glycerol-3-phosphate dehydrogenase [NAD(+)] to synthesize sn-glycerol 3-phosphate. Second, the mitochondrial outer membrane enzyme glycerol-3-phosphate acyltransferase esterifies an acyl-group to the sn-1 position of sn-glycerol 3-phosphate to form 1-acyl-sn-glycerol 3-phosphate (lysophosphatidic acid or LPA). Third, the enzyme 1-acyl-sn-glycerol-3-phosphate acyltransferase converts LPA into phosphatidic acid (PA or 1,2-diacyl-sn-glycerol 3-phosphate) by esterifying an acyl-group to the sn-2 position of the glycerol backbone. PA is then transferred to the inner mitochondrial membrane to continue cardiolipin synthesis. Fourth, magnesium-dependent phosphatidate cytidylyltransferase catalyzes the conversion of PA into CDP-diacylglycerol. Fifth, CDP-diacylglycerol--glycerol-3-phosphate 3-phosphatidyltransferase synthesizes phosphatidylglycerophosphate (PGP). Sixth, phosphatidylglycerophosphatase and protein-tyrosine phosphatase dephosphorylates PGP to form phosphatidylglycerol (PG). Last, cardiolipin synthase catalyzes the synthesis of cardiolipin by transferring a phosphatidyl group from a second CDP-diacylglycerol to PG. It requires a divalent metal cation cofactor.

Reactions among these elements
1. Dihydroxyacetone phosphate + NADH => Glycerol 3-phosphate + NAD; enzyme: Glycerol-3-phosphate dehydrogenase [NAD(+)], cytoplasmic (GPD1)
2. Anteisotridecanoyl-CoA + Glycerol 3-phosphate => Coenzyme A + LysoPA(a-13:0/0:0); enzyme: Glycerol-3-phosphate acyltransferase (GPAM)

Proteins
Glycerol-3-phosphate dehydrogenase [NAD(+)], cytoplasmic (GPD1, P21695); 1-Acyl-sn-glycerol-3-phosphate acyltransferase epsilon (AGPAT5, Q9NUQ2); Phosphatidate cytidylyltransferase 2 (CDS2, O95674); CDP-diacylglycerol--glycerol-3-phosphate 3-phosphatidyltransferase, mitochondrial (PGS1, Q32NB8); Phosphatidylglycerophosphatase and protein-tyrosine phosphatase 1 (PTPMT1, Q8WUK0); Cardiolipin synthase (CRLS1, Q9UJA2); Glycerol-3-phosphate acyltransferase

Genes in the diagram
GPAM

Metabolites
Anteisotridecanoyl-CoA; CDP-DG(a-17:0/i-17:0); Coenzyme A; Cytidine monophosphate; Cytidine triphosphate; Dihydroxyacetone phosphate; Glycerol 3-phosphate; Hydrogen Ion; LysoPA(a-13:0/0:0); NAD; NADH; Pentadecanoyl-CoA; PG(16:0/16:0); Phosphate; Pyrophosphate; Water

References
PMID 16678169, PMID 21173190, PMID 22409430, PMID 18238778, PMID 24549054, PMID 7772607, PMID 14702039, PMID 17974005